Fructose and mannose metabolism in Acinetobacter baumannii NIPH 201
Subsystem of AGORA2 Acinetobacter baumannii NIPH 201, a genome-scale metabolic model of Acinetobacter baumannii NIPH 201, version 2.01. It holds 3 reactions and 4 genes.

1. D-Fructose 1-Phosphate D-Glyceraldehyde-3-Phosphate-Lyase (FBA2), EC 4.1.2.13
   D-Fructose 1-phosphate ⇌ Dihydroxyacetone phosphate + D-Glyceraldehyde  (cytosol)
   Genes: F922_RS14490

2. Phosphomannomutase (PMANM), EC 5.4.2.8
   D-Mannose 1-phosphate ⇌ D-Mannose 6-phosphate  (cytosol)
   Genes: F922_RS18400 or F922_RS22555

3. Mannose-6-Phosphate Isomerase (MAN6PI), EC 5.3.1.8
   D-Mannose 6-phosphate ⇌ D-Fructose 6-phosphate  (cytosol)
   Genes: F922_RS18030

Genes: F922_RS14490, F922_RS18030, F922_RS18400, F922_RS22555